A KEGG organism pathway
Organism: Picosynechococcus sp. PCC 7003 (Prokaryotes > Bacteria > Cyanobacteriota > Picosynechococcus)
Derived from the reference map by orthology, which does not show that the pathway is active here.

## Reaction sequence 1
1) UDP => dUDP. dUDP + Thioredoxin disulfide + H2O <=> Thioredoxin + UDP (R02018, EC 1.17.4.1). Catalysed by ribonucleoside-diphosphate reductase alpha chain: AWQ21_06850; ribonucleoside-diphosphate reductase beta chain: AWQ21_02005.
2) dUDP <=> dUTP. ATP + dUDP <=> ADP + dUTP (R02331, EC 2.7.4.6). Catalysed by nucleoside-diphosphate kinase: AWQ21_03385.
3) dUTP => dUMP. dUTP + H2O <=> dUMP + Diphosphate (R02100, EC 3.6.1.23). Catalysed by dUTP diphosphatase: AWQ21_00780.
4) dUMP => dTMP. 5,10-Methylenetetrahydrofolate + dUMP + NADPH + H+ <=> Tetrahydrofolate + dTMP + NADP+ (R06613, EC 2.1.1.148). Catalysed by thymidylate synthase (FAD): AWQ21_06130.
5) dTMP => dTDP. ATP + dTMP <=> ADP + dTDP (R02094, EC 2.7.4.9). Catalysed by dTMP kinase: AWQ21_06095.
6) dTDP <=> dTTP. ATP + dTDP <=> ADP + dTTP (R02093, EC 2.7.4.6). Catalysed by nucleoside-diphosphate kinase: AWQ21_03385.

## Reaction sequence 2
1) UMP <=> UDP. ATP + UMP <=> ADP + UDP (R00158, EC 2.7.4.22). Catalysed by uridylate kinase: AWQ21_04860.
2) UDP <=> UTP. ATP + UDP <=> ADP + UTP (R00156, EC 2.7.4.6). Catalysed by nucleoside-diphosphate kinase: AWQ21_03385.
3) UTP => CTP. ATP + UTP + Ammonia <=> ADP + Orthophosphate + CTP (R00571, EC 6.3.4.2). Catalysed by CTP synthase: AWQ21_07210. Alternatively: ATP + UTP + L-Glutamine + H2O <=> ADP + Orthophosphate + CTP + L-Glutamate (R00573, EC 6.3.4.2). Catalysed by CTP synthase: AWQ21_07210.
4) CTP <=> CDP. ATP + CDP <=> ADP + CTP (R00570, EC 2.7.4.6). Catalysed by nucleoside-diphosphate kinase: AWQ21_03385.

## Reaction sequence 3
1) ADP => dADP. dADP + Thioredoxin disulfide + H2O <=> Thioredoxin + ADP (R02017, EC 1.17.4.1). Catalysed by ribonucleoside-diphosphate reductase alpha chain: AWQ21_06850; ribonucleoside-diphosphate reductase beta chain: AWQ21_02005.
2) dADP => dATP. ATP + dADP <=> ADP + dATP (R01137, EC 2.7.4.6). Catalysed by nucleoside-diphosphate kinase: AWQ21_03385.
3) New starting compound: GDP => dGDP. dGDP + Thioredoxin disulfide + H2O <=> GDP + Thioredoxin (R02019, EC 1.17.4.1). Catalysed by ribonucleoside-diphosphate reductase alpha chain: AWQ21_06850; ribonucleoside-diphosphate reductase beta chain: AWQ21_02005.
4) dGDP => dGTP. ATP + dGDP <=> ADP + dGTP (R01857, EC 2.7.4.6). Catalysed by nucleoside-diphosphate kinase: AWQ21_03385.
5) New starting compound: CDP => dCDP. dCDP + Thioredoxin disulfide + H2O <=> Thioredoxin + CDP (R02024, EC 1.17.4.1). Catalysed by ribonucleoside-diphosphate reductase alpha chain: AWQ21_06850; ribonucleoside-diphosphate reductase beta chain: AWQ21_02005.
6) dCDP <=> dCTP. ATP + dCDP <=> ADP + dCTP (R02326, EC 2.7.4.6). Catalysed by nucleoside-diphosphate kinase: AWQ21_03385.
7) New starting compound: UDP => dUDP. Reaction R02018 (AWQ21_06850, AWQ21_02005), as in step 1 of reaction sequence 1.
8) dUDP <=> dUTP. Reaction R02331 (AWQ21_03385), as in step 2 of reaction sequence 1.

## Reaction sequence 4
1) L-Glutamine => Carbamoyl phosphate. 2 ATP + L-Glutamine + HCO3- + H2O <=> 2 ADP + Orthophosphate + L-Glutamate + Carbamoyl phosphate (R00575, EC 6.3.5.5). Catalysed by carbamoyl-phosphate synthase large subunit: AWQ21_12050; carbamoyl-phosphate synthase small subunit: AWQ21_11965.
2) Carbamoyl phosphate => N-Carbamoyl-L-aspartate. Carbamoyl phosphate + L-Aspartate <=> Orthophosphate + N-Carbamoyl-L-aspartate (R01397, EC 2.1.3.2). Catalysed by aspartate carbamoyltransferase catalytic subunit: AWQ21_05205.
3) N-Carbamoyl-L-aspartate <=> (S)-Dihydroorotate. (S)-Dihydroorotate + H2O <=> N-Carbamoyl-L-aspartate (R01993, EC 3.5.2.3). Catalysed by dihydroorotase: AWQ21_10560, AWQ21_10690.
4) (S)-Dihydroorotate <=> Orotate. (S)-Dihydroorotate + Fumarate <=> Orotate + Succinate (R01867, EC 1.3.98.1). Catalysed by dihydroorotate dehydrogenase (fumarate): AWQ21_07330. Alternatively: (S)-Dihydroorotate + Quinone <=> Orotate + Hydroquinone (R01868, EC 1.3.5.2). Catalysed by dihydroorotate dehydrogenase: AWQ21_11110.
5) Orotate + 5-Phospho-alpha-D-ribose 1-diphosphate <=> Orotidine 5'-phosphate. Orotidine 5'-phosphate + Diphosphate <=> Orotate + 5-Phospho-alpha-D-ribose 1-diphosphate (R01870, EC 2.4.2.10). Catalysed by orotate phosphoribosyltransferase: AWQ21_06640; uridine monophosphate synthetase: AWQ21_03185.
6) Orotidine 5'-phosphate => UMP. Orotidine 5'-phosphate <=> UMP + CO2 (R00965, EC 4.1.1.23). Catalysed by orotidine-5'-phosphate decarboxylase: AWQ21_02535; uridine monophosphate synthetase: AWQ21_03185.

## Further reactions
* Uracil => UMP. UMP + Diphosphate <=> Uracil + 5-Phospho-alpha-D-ribose 1-diphosphate (R00966, EC 2.4.2.9). Catalysed by uracil phosphoribosyltransferase: AWQ21_07730; pyrimidine operon attenuation protein / uracil phosphoribosyltransferase: AWQ21_07715.
* UMP => Uridine. UMP + H2O <=> Uridine + Orthophosphate (R00963, EC 3.1.3.5). Catalysed by 5'/3'-nucleotidase: AWQ21_02825, AWQ21_07305; 5'-nucleotidase / UDP-sugar diphosphatase: AWQ21_00315.
* dUMP => dUDP. ATP + dUMP <=> ADP + dUDP (R02098, EC 2.7.4.9). Catalysed by dTMP kinase: AWQ21_06095.
* dUMP => Deoxyuridine. dUMP + H2O <=> Deoxyuridine + Orthophosphate (R02102, EC 3.1.3.5). Catalysed by 5'/3'-nucleotidase: AWQ21_02825, AWQ21_07305; 5'-nucleotidase / UDP-sugar diphosphatase: AWQ21_00315.
* dTMP => Thymidine. dTMP + H2O <=> Thymidine + Orthophosphate (R01569, EC 3.1.3.5). Catalysed by 5'/3'-nucleotidase: AWQ21_02825, AWQ21_07305; 5'-nucleotidase / UDP-sugar diphosphatase: AWQ21_00315.
* dTTP => dTMP. dTTP + H2O <=> dTMP + Diphosphate (R11323, EC 3.6.1.-). Catalysed by nucleoside triphosphate pyrophosphatase: AWQ21_06155.
* UTP => UMP. UTP + H2O <=> UMP + Diphosphate (R00662, EC 3.6.1.-). Catalysed by nucleoside triphosphate pyrophosphatase: AWQ21_06155.
* CTP => CMP. CTP + H2O <=> CMP + Diphosphate (R00515, EC 3.6.1.-). Catalysed by nucleoside triphosphate pyrophosphatase: AWQ21_06155.
* CMP => Cytidine. CMP + H2O <=> Cytidine + Orthophosphate (R00511, EC 3.1.3.5). Catalysed by 5'/3'-nucleotidase: AWQ21_02825, AWQ21_07305; 5'-nucleotidase / UDP-sugar diphosphatase: AWQ21_00315.
* CMP <=> CDP. ATP + CMP <=> ADP + CDP (R00512, EC 2.7.4.25). Catalysed by pantoate ligase / CMP/dCMP kinase: AWQ21_01765.
* dCMP => Deoxycytidine. dCMP + H2O <=> Deoxycytidine + Orthophosphate (R01664, EC 3.1.3.5). Catalysed by 5'/3'-nucleotidase: AWQ21_02825, AWQ21_07305; 5'-nucleotidase / UDP-sugar diphosphatase: AWQ21_00315.
* dCMP <=> dCDP. ATP + dCMP <=> ADP + dCDP (R01665, EC 2.7.4.25). Catalysed by pantoate ligase / CMP/dCMP kinase: AWQ21_01765.
* 2'-Deoxy-5-hydroxymethylcytidine-5'-diphosphate => 2'-Deoxy-5-hydroxymethylcytidine-5'-triphosphate. 2'-Deoxy-5-hydroxymethylcytidine-5'-diphosphate + ATP <=> 2'-Deoxy-5-hydroxymethylcytidine-5'-triphosphate + ADP (R00139, EC 2.7.4.6). Catalysed by nucleoside-diphosphate kinase: AWQ21_03385.
* dCTP => dUTP. dCTP + H2O <=> dUTP + Ammonia (R02325, EC 3.5.4.13). Catalysed by dCTP deaminase: dcd (AWQ21_06125).
* 3'-UMP => Uridine. 3'-UMP + H2O <=> Uridine + Orthophosphate (R01877, EC 3.1.3.6). Catalysed by 5'/3'-nucleotidase: AWQ21_02825, AWQ21_07305.
* 3'-CMP => Cytidine. 3'-CMP + H2O <=> Cytidine + Orthophosphate (R02370, EC 3.1.3.6). Catalysed by 5'/3'-nucleotidase: AWQ21_02825, AWQ21_07305.

Name of this pathway: Pyrimidine metabolism - Picosynechococcus sp. PCC 7003
KEGG pathway syl00240
Class: Metabolism > Nucleotide metabolism

## Modules complete in this genome
* Pyrimidine ribonucleotide biosynthesis, UMP => UDP/UTP,CDP/CTP (M00052)
* Deoxyribonucleotide biosynthesis, ADP/GDP/CDP/UDP => dATP/dGTP/dCTP/dUTP (M00053)
* Pyrimidine deoxyribonucleotide biosynthesis, UDP => dTTP (M00938)
